One subsystem of SRR9222184.asm1 (Gibbons-Lab/2021_microbiome_course_data), a genome-scale metabolic model of an organism or community that the file does not name: 3 reactions and 2 genes.
The model file names no subsystems; reactions are grouped by the subsystem or pathway that their identifiers have in BiGG, VMH, KEGG or MetaCyc, so a group may be only a fragment of its pathway.

reaction | equation | compartment | EC | gene rule | PMID
Adenosine 5'-phosphosulfate reductase; | Adenosine 5'-phosphosulfate + Reduced thioredoxin => AMP + 2 H+ + Sulfite + Oxidized thioredoxin | cytosol | 1.8.4.10 | k79_117_9 or k79_9_58 | -
Metanesulfonate reductase  NADPH2 | Methanethiol + 3 H2O + 3 NADP+ <=> 4 H+ + Methanesulfonate + 3 NADPH | cytosol | 1.8.2.2 | - | -
PAPSSH | 2 H+ + Adenosine 3',5'-bisphosphate + Sulfate <=> H2O + 3'-Phosphoadenylyl sulfate | cytosol | 3.6.2.2 | - | -

Subsystem: Sulfur metabolism